Skeletal Muscle ['T3(81360)'] (ACabbia/tissueModels-distance): Vitamin B6 metabolism
Organism: an organism or community that the file does not name
4 reactions and 1 gene.
The model file names no subsystems; reactions are grouped by the subsystem or pathway that their identifiers have in BiGG, VMH, KEGG or MetaCyc, so a group may be only a fragment of its pathway.

reaction | equation | compartment | EC | gene rule | PMID
PDX5PO: pyridoxine 5-phosphate oxidase | dioxygen + pyridoxine 5'-phosphate(2-) => hydrogen peroxide + pyridoxal 5'-phosphate(2-) | cytoplasm | - | HGNC:30260 | -
PYAM5POr: pyridoxamine 5-phosphate oxidase | water + dioxygen + pyridoxamine 5'-phosphate(1-) => hydrogen peroxide + ammonium + pyridoxal 5'-phosphate(2-) | cytoplasm | - | HGNC:30260 | -
r0388: Pyridoxamine:oxygen oxidoreductase (deaminating) Vitamin B6 metabolism EC:1.4.3.5 | water + dioxygen + pyridoxaminium(1+) => hydrogen peroxide + ammonium + pyridoxal | cytoplasm | - | HGNC:30260 | -
r0389: Pyridoxine:oxygen oxidoreductase (deaminating) Vitamin B6 metabolism EC:1.1.3.12 | dioxygen + pyridoxine => hydrogen peroxide + pyridoxal | cytoplasm | - | HGNC:30260 | -